AGORA2 Escherichia coli O26 H11 str CVM10224: Ascorbate and aldarate metabolism
Organism: Escherichia coli O26 H11 str CVM10224
6 reactions and 4 genes.

1. L-ascorbate 6-phosphate lactonase, EC 3.1.1.-
   L-ascorbate-6-phosphate + H2O → 3-keto-L-gulonate-6-phosphate + H+  (cytosol)
   Genes: BC18_RS11970

2. galactarate dehydratase, EC 4.2.1.42
   D-Galactarate → 5-Dehydro-4-deoxy-D-glucarate + H2O  (cytosol)
   Genes: BC18_RS15645

3. 5-dehydro-4-deoxyglucarate aldolase, EC 4.1.2.20
   5-Dehydro-4-deoxy-D-glucarate → 2-Hydroxy-3-oxopropanoate + Pyruvate  (cytosol)
   Genes: BC18_RS15635

4. 2-dehydro-3-deoxyglucarate aldolase (EC 4.1.2.20)
   2-Hydroxy-3-oxopropanoate + Pyruvate ⇌ 2-Dehydro-3-deoxy-D-glucarate  (cytosol)
   Genes: BC18_RS15635

5. glucarate dehydratase, EC 4.2.1.40
   D-glucarate(2-) → 5-Dehydro-4-deoxy-D-glucarate + H2O  (cytosol)
   Genes: BC18_RS07325

6. D-glucarate hydro-lyase, EC 4.2.1.40
   D-glucarate(2-) → 2-Dehydro-3-deoxy-D-glucarate + H2O  (cytosol)
   Genes: BC18_RS07325